The Consensus Genome-Scale Metabolic Model of Yeast (hongzhonglu/digital_cell_course): Transport [vm, ce]
Organism: Saccharomyces cerevisiae S288C
8 reactions.

reaction | equation | compartment | EC | gene rule | PMID
r_3949: 1-phosphatidyl-1D-myo-inositol 3,5-bisphosphate (1-16:0, 2-16:1) transport, vacuolar membrane-cell envelope | 1-phosphatidyl-1D-myo-inositol 3,5-bisphosphate (1-16:0, 2-16:1) [vacuolar membrane] ⇌ 1-phosphatidyl-1D-myo-inositol 3,5-bisphosphate (1-16:0, 2-16:1) [cell envelope] | several | - | - | -
r_3950: 1-phosphatidyl-1D-myo-inositol 3,5-bisphosphate (1-16:1, 2-16:1) transport, vacuolar membrane-cell envelope | 1-phosphatidyl-1D-myo-inositol 3,5-bisphosphate (1-16:1, 2-16:1) [vacuolar membrane] ⇌ 1-phosphatidyl-1D-myo-inositol 3,5-bisphosphate (1-16:1, 2-16:1) [cell envelope] | several | - | - | -
r_3951: 1-phosphatidyl-1D-myo-inositol 3,5-bisphosphate (1-18:0, 2-16:1) transport, vacuolar membrane-cell envelope | 1-phosphatidyl-1D-myo-inositol 3,5-bisphosphate (1-18:0, 2-16:1) [vacuolar membrane] ⇌ 1-phosphatidyl-1D-myo-inositol 3,5-bisphosphate (1-18:0, 2-16:1) [cell envelope] | several | - | - | -
r_3952: 1-phosphatidyl-1D-myo-inositol 3,5-bisphosphate (1-18:1, 2-16:1) transport, vacuolar membrane-cell envelope | 1-phosphatidyl-1D-myo-inositol 3,5-bisphosphate (1-18:1, 2-16:1) [vacuolar membrane] ⇌ 1-phosphatidyl-1D-myo-inositol 3,5-bisphosphate (1-18:1, 2-16:1) [cell envelope] | several | - | - | -
r_3953: 1-phosphatidyl-1D-myo-inositol 3,5-bisphosphate (1-16:0, 2-18:1) transport, vacuolar membrane-cell envelope | 1-phosphatidyl-1D-myo-inositol 3,5-bisphosphate (1-16:0, 2-18:1) [vacuolar membrane] ⇌ 1-phosphatidyl-1D-myo-inositol 3,5-bisphosphate (1-16:0, 2-18:1) [cell envelope] | several | - | - | -
r_3954: 1-phosphatidyl-1D-myo-inositol 3,5-bisphosphate (1-16:1, 2-18:1) transport, vacuolar membrane-cell envelope | 1-phosphatidyl-1D-myo-inositol 3,5-bisphosphate (1-16:1, 2-18:1) [vacuolar membrane] ⇌ 1-phosphatidyl-1D-myo-inositol 3,5-bisphosphate (1-16:1, 2-18:1) [cell envelope] | several | - | - | -
r_3955: 1-phosphatidyl-1D-myo-inositol 3,5-bisphosphate (1-18:0, 2-18:1) transport, vacuolar membrane-cell envelope | 1-phosphatidyl-1D-myo-inositol 3,5-bisphosphate (1-18:0, 2-18:1) [vacuolar membrane] ⇌ 1-phosphatidyl-1D-myo-inositol 3,5-bisphosphate (1-18:0, 2-18:1) [cell envelope] | several | - | - | -
r_3956: 1-phosphatidyl-1D-myo-inositol 3,5-bisphosphate (1-18:1, 2-18:1) transport, vacuolar membrane-cell envelope | 1-phosphatidyl-1D-myo-inositol 3,5-bisphosphate (1-18:1, 2-18:1) [vacuolar membrane] ⇌ 1-phosphatidyl-1D-myo-inositol 3,5-bisphosphate (1-18:1, 2-18:1) [cell envelope] | several | - | - | -